One subsystem of GCA_036503815.1 (dienerlab/2026_strain_course), a genome-scale metabolic model of an organism or community that the file does not name: 5 reactions and 6 genes.

1. carbonate hydro-lyase (carbon-dioxide-forming), EC 4.2.1.1
   H+ + H2CO3 <=> H2O + CO2  (cytosol)
   Genes: AP027764_1_1508 and (AP027764_1_1512 or AP027764_1_1517) and AP027764_1_1518
   KEGG R00132, R10092; MetaNetX MNXR100482

2. Cyanate C-N-lyase, EC 4.2.1.104
   H+ + H2CO3 + Cyanate => CO2 + Carbamate  (cytosol)
   Genes: AP027764_1_3473
   MetaNetX MNXR108239

3. carbamate hydro-lyase, EC 3.5.1.110
   2 H+ + Carbamate <=> CO2 + NH3  (cytosol)
   Genes: AP027764_1_2806 or AP027764_1_3473
   KEGG R07316; MetaNetX MNXR96481

4. carbamate hydro-lyase, EC 4.2.1.104
   H2O + Cyanate => Carbamate  (cytosol)
   Genes: AP027764_1_3473

5. Cyanate aminohydrolase, EC 4.2.1.104
   3 H+ + H2CO3 + Cyanate => 2 CO2 + NH3  (cytosol)
   Genes: AP027764_1_3473
   MetaNetX MNXR96961

Subsystem: cyanate degradation